# Bacterial secretion system - Streptomyces sp. S1D4-11
KEGG pathway stsd03070
Organism: Streptomyces sp. S1D4-11 (Prokaryotes > Bacteria > Actinomycetota > Streptomyces)
The steps and any description are KEGG's general ones. This genome's genes are matched to them by orthology.
Class: Environmental Information Processing > Membrane transport

[Genes]
* secD (HEP87_12655): (GenBank) protein translocase subunit SecD [K03072]
* secF (HEP87_12650): (GenBank) protein translocase subunit SecF [K03074]
* secE (HEP87_31425): (GenBank) preprotein translocase subunit SecE [K03073]
* secG (HEP87_15540): (GenBank) preprotein translocase subunit SecG [K03075]
* secY (HEP87_31755): (GenBank) preprotein translocase subunit SecY [K03076]
* secY (HEP87_52385): (GenBank) preprotein translocase subunit SecY [K03076]
* yajC (HEP87_12660): (GenBank) preprotein translocase subunit YajC [K03210]
* HEP87_21630: YidC/Oxa1 family membrane protein insertase [K03217]
* yidC (HEP87_27480): (GenBank) membrane protein insertase YidC [K03217]
* secA (HEP87_22490): (GenBank) preprotein translocase subunit SecA [K03070; EC 7.4.2.8]
* secA (HEP87_37245): (GenBank) preprotein translocase subunit SecA [K03070; EC 7.4.2.8]
* ffh (HEP87_36800): (GenBank) signal recognition particle protein [K03106; EC 3.6.5.4]
* tatA (HEP87_09550): (GenBank) Sec-independent protein translocase subunit TatA [K03116]
* tatA (HEP87_13535): (GenBank) Sec-independent protein translocase subunit TatA [K03116]
* tatA (HEP87_28545): (GenBank) Sec-independent protein translocase subunit TatA [K03116]
* HEP87_34260: sec-independent translocase [K03117]
* tatC (HEP87_13530): (GenBank) twin-arginine translocase subunit TatC [K03118]
